A KEGG organism pathway
Organism: Odocoileus virginianus (white-tailed deer) (Eukaryotes > Animals > Mammals > Artiodactyla) (part 2 of 13)
The steps and any description are KEGG's general ones. This genome's genes are matched to them by orthology.

Reaction sequence 5
7. Succinyl-CoA <=> Succinate. GTP + Succinate + CoA <=> GDP + Orthophosphate + Succinyl-CoA (R00432, EC 6.2.1.4). Catalysed by succinyl-CoA synthetase alpha subunit: SUCLG1 (110142015); succinyl-CoA synthetase beta subunit: SUCLA2 (110126695), SUCLG2 (110135233). Alternatively: ITP + Succinate + CoA <=> IDP + Orthophosphate + Succinyl-CoA (R00727, EC 6.2.1.4). Catalysed by succinyl-CoA synthetase alpha subunit: SUCLG1; succinyl-CoA synthetase beta subunit: SUCLA2, SUCLG2.
8. Succinate <=> Fumarate. Quinone + Succinate <=> Hydroquinone + Fumarate (R02164, EC 1.3.5.1). Catalysed by succinate dehydrogenase (ubiquinone) flavoprotein subunit: SDHA (110139122); succinate dehydrogenase (ubiquinone) iron-sulfur subunit: SDHB (110127640); succinate dehydrogenase (ubiquinone) cytochrome b560 subunit: SDHC (110146305); succinate dehydrogenase (ubiquinone) membrane anchor subunit: SDHD (110130338).
9. Fumarate <=> (S)-Malate. (S)-Malate <=> Fumarate + H2O (R01082, EC 4.2.1.2). Catalysed by fumarate hydratase, class II: FH (110138167).
10. (S)-Malate <=> Oxaloacetate. (S)-Malate + NAD+ <=> Oxaloacetate + NADH + H+ (R00342, EC 1.1.1.37). Catalysed by malate dehydrogenase: MDH1 (110124462); malate dehydrogenase: MDH2 (110121783).

Reaction sequence 6
1. beta-D-Glucose 6-phosphate <=> D-Glucono-1,5-lactone 6-phosphate. beta-D-Glucose 6-phosphate + NADP+ <=> D-Glucono-1,5-lactone 6-phosphate + NADPH + H+ (R02736, EC 1.1.1.363, 1.1.1.49). Catalysed by glucose-6-phosphate 1-dehydrogenase: G6PD (110137447); hexose-6-phosphate dehydrogenase: H6PD (110129676). Alternatively: beta-D-Glucose 6-phosphate + NAD+ <=> D-Glucono-1,5-lactone 6-phosphate + NADH + H+ (R10907, EC 1.1.1.363). Catalysed by glucose-6-phosphate 1-dehydrogenase: G6PD.
2. D-Glucono-1,5-lactone 6-phosphate <=> 6-Phospho-D-gluconate. D-Glucono-1,5-lactone 6-phosphate + H2O <=> 6-Phospho-D-gluconate (R02035, EC 3.1.1.31). Catalysed by 6-phosphogluconolactonase: PGLS (110140397); hexose-6-phosphate dehydrogenase: H6PD.
3. 6-Phospho-D-gluconate <=> D-Ribulose 5-phosphate. 6-Phospho-D-gluconate + NADP+ <=> D-Ribulose 5-phosphate + CO2 + NADPH + H+ (R01528, EC 1.1.1.44). Catalysed by 6-phosphogluconate dehydrogenase: PGD (110135128). Alternatively: 6-Phospho-D-gluconate + NAD+ <=> D-Ribulose 5-phosphate + CO2 + NADH + H+ (R10221, EC 1.1.1.343). Catalysed by 6-phosphogluconate dehydrogenase: PGD.
4. D-Ribulose 5-phosphate <=> D-Xylulose 5-phosphate (R01529, EC 5.1.3.1). Catalysed by ribulose-phosphate 3-epimerase: RPE (110135763).
5. From the product of step 3: D-Ribulose 5-phosphate <=> D-Ribose 5-phosphate. D-Ribose 5-phosphate <=> D-Ribulose 5-phosphate (R01056, EC 5.3.1.6). Catalysed by ribose 5-phosphate isomerase A: RPIA (110132574).
6. D-Ribose 5-phosphate + D-Xylulose 5-phosphate <=> Sedoheptulose 7-phosphate + D-Glyceraldehyde 3-phosphate. Sedoheptulose 7-phosphate + D-Glyceraldehyde 3-phosphate <=> D-Ribose 5-phosphate + D-Xylulose 5-phosphate (R01641, EC 2.2.1.1). Catalysed by transketolase: 110139483, TKTL2 (110151286).
7. Sedoheptulose 7-phosphate + D-Glyceraldehyde 3-phosphate <=> D-Erythrose 4-phosphate + D-Fructose 6-phosphate (R08575, EC 2.2.1.2). Catalysed by transaldolase: TALDO1 (110149631).
8. D-Erythrose 4-phosphate + D-Xylulose 5-phosphate <=> D-Fructose 6-phosphate + D-Glyceraldehyde 3-phosphate. D-Fructose 6-phosphate + D-Glyceraldehyde 3-phosphate <=> D-Erythrose 4-phosphate + D-Xylulose 5-phosphate (R01067, EC 2.2.1.1). Catalysed by transketolase: 110139483, TKTL2.
9. D-Fructose 6-phosphate <=> alpha-D-Glucose 6-phosphate. alpha-D-Glucose 6-phosphate <=> D-Fructose 6-phosphate (R13199, EC 5.3.1.9). Catalysed by glucose-6-phosphate isomerase: GPI (110139714).
10. alpha-D-Glucose 6-phosphate <=> beta-D-Glucose 6-phosphate (R02739, EC 5.3.1.9). Catalysed by glucose-6-phosphate isomerase: GPI.

Reaction sequence 7
1. alpha-D-Glucose <=> alpha-D-Glucose 6-phosphate. ATP + alpha-D-Glucose <=> ADP + alpha-D-Glucose 6-phosphate (R01786, EC 2.7.1.1, 2.7.1.2). Catalysed by hexokinase: HK3 (110125123), HKDC1 (110142305), HK2 (110150571), HK1 (110150740); glucokinase: GCK (110143206). Alternatively: alpha-D-Glucose + ADP <=> alpha-D-Glucose 6-phosphate + AMP (R09085, EC 2.7.1.147). Catalysed by ADP-dependent glucokinase: ADPGK (110137480).
2. alpha-D-Glucose 6-phosphate <=> D-Fructose 6-phosphate. Reaction R13199 (GPI), as in step 9 of reaction sequence 6.
3. D-Fructose 6-phosphate <=> D-Fructose 1,6-bisphosphate. ATP + D-Fructose 6-phosphate <=> ADP + D-Fructose 1,6-bisphosphate (R00756, EC 2.7.1.11). Catalysed by 6-phosphofructokinase 1: PFKL (110131148), PFKP (110132470), PFKM (110146767).
4. D-Fructose 1,6-bisphosphate <=> Glycerone phosphate + D-Glyceraldehyde 3-phosphate (R01068, EC 4.1.2.13). Catalysed by fructose-bisphosphate aldolase, class I: ALDOB (110127425), ALDOA (110131724), ALDOC (110131831).
5. Glycerone phosphate <=> D-Glyceraldehyde 3-phosphate. D-Glyceraldehyde 3-phosphate <=> Glycerone phosphate (R01015, EC 5.3.1.1). Catalysed by triosephosphate isomerase (TIM): TPI1 (110128153).
6. D-Glyceraldehyde 3-phosphate <=> 3-Phospho-D-glyceroyl phosphate. D-Glyceraldehyde 3-phosphate + Orthophosphate + NAD+ <=> 3-Phospho-D-glyceroyl phosphate + NADH + H+ (R01061, EC 1.2.1.12). Catalysed by glyceraldehyde 3-phosphate dehydrogenase (phosphorylating): GAPDH (110128139); glyceraldehyde-3-phosphate dehydrogenase (phosphorylating), spermatogenic: GAPDHS (110123667).
7. 3-Phospho-D-glyceroyl phosphate <=> 3-Phospho-D-glycerate. ATP + 3-Phospho-D-glycerate <=> ADP + 3-Phospho-D-glyceroyl phosphate (R01512, EC 2.7.2.3). Catalysed by phosphoglycerate kinase: PGK2 (110137682), PGK1 (110152002).
8. 3-Phospho-D-glycerate <=> 2-Phospho-D-glycerate. 2-Phospho-D-glycerate <=> 3-Phospho-D-glycerate (R01518, EC 5.4.2.11). Catalysed by 2,3-bisphosphoglycerate-dependent phosphoglycerate mutase: PGAM1 (110131092), PGAM2 (110139675); bisphosphoglycerate/phosphoglycerate mutase: BPGM (110128971).
9. 2-Phospho-D-glycerate <=> Phosphoenolpyruvate. 2-Phospho-D-glycerate <=> Phosphoenolpyruvate + H2O (R00658, EC 4.2.1.11). Catalysed by enolase 1/2/3: ENO1 (110124392), ENO2 (110128151), ENO3 (110150119); enolase 4: ENO4 (110143138).
10. Phosphoenolpyruvate <=> Pyruvate. ATP + Pyruvate <=> ADP + Phosphoenolpyruvate (R00200, EC 2.7.1.40). Catalysed by pyruvate kinase isozymes R/L: PKLR (110149782).

Reaction sequence 8
1. Dolichyl phosphate D-mannose + [Protein]-L-serine <=> (Man)1 (Ser/Thr)1. Dolichyl phosphate D-mannose + [Protein]-L-serine <=> Dolichyl phosphate + G13027 (R07620, EC 2.4.1.109). Catalysed by dolichyl-phosphate-mannose-protein mannosyltransferase: POMT1 (110126096), POMT2 (110144642).
2. (Man)1 (Ser/Thr)1 <=> (GlcNAc)1 (Man)1 (Ser/Thr)1. UDP-N-acetyl-D-glucosamine + G13027 <=> UDP + G13087 (R11407, EC 2.4.1.312). Catalysed by protein O-mannose beta-1,4-N-acetylglucosaminyltransferase: POMGNT2 (110124081).
3. (GlcNAc)1 (Man)1 (Ser/Thr)1 <=> O-mannose core M3. G13087 + UDP-N-acetyl-D-galactosamine <=> O-mannose core M3 + UDP (R12292, EC 2.4.1.313). Catalysed by beta-1,3-N-acetylgalactosaminyltransferase 2: B3GALNT2 (110124127).
4. O-mannose core M3 <=> Phospho-core M3. O-mannose core M3 + ATP <=> Phospho-core M3 + ADP (R12293, EC 2.7.1.183). Catalysed by glycoprotein-mannosyl O6-kinase: POMK (110135573).
5. New starting compound: CTP + D-Ribitol 5-phosphate <=> CDP-ribitol. CTP + D-Ribitol 5-phosphate <=> Diphosphate + CDP-ribitol (R02921, EC 2.7.7.40). Catalysed by D-ribitol-5-phosphate cytidylyltransferase: CRPPA (110137865).
6. CDP-ribitol + Phospho-core M3 <=> (GalNAc)1 (GlcNAc)1 (Man)1 (Rib-ol)1 (P)2 (Ser/Thr)1. Phospho-core M3 + CDP-ribitol <=> G13093 + CMP (R12294, EC 2.7.8.-). Catalysed by fukutin: FKTN (110122081).
7. (GalNAc)1 (GlcNAc)1 (Man)1 (Rib-ol)1 (P)2 (Ser/Thr)1 <=> (GalNAc)1 (GlcNAc)1 (Man)1 (Rib-ol)2 (P)3 (Ser/Thr)1. G13093 + CDP-ribitol <=> G13094 + CMP (R12295, EC 2.7.8.-). Catalysed by fukutin-related protein: FKRP (110139900).
8. (GalNAc)1 (GlcNAc)1 (Man)1 (Rib-ol)2 (P)3 (Ser/Thr)1 <=> (GalNAc)1 (GlcNAc)1 (Man)1 (Rib-ol)2 (Xyl)1 (P)3 (Ser/Thr)1. UDP-D-xylose + G13094 <=> UDP + G13095 (R12244, EC 2.4.2.61). Catalysed by alpha-dystroglycan beta1,4-xylosyltransferase: RXYLT1 (110150635).
9. (GalNAc)1 (GlcNAc)1 (Man)1 (Rib-ol)2 (Xyl)1 (P)3 (Ser/Thr)1 <=> (GalNAc)1 (GlcA)1 (GlcNAc)1 (Man)1 (Rib-ol)2 (Xyl)1 (P)3 (Ser/Thr)1. G13095 + UDP-D-glucuronate <=> G13096 + UDP (R12296, EC 2.4.1.-). Catalysed by beta-1,4-glucuronyltransferase 1: B4GAT1 (110145966).
10. (GalNAc)1 (GlcA)1 (GlcNAc)1 (Man)1 (Rib-ol)2 (Xyl)1 (P)3 (Ser/Thr)1 <=> (GalNAc)1 (GlcA)1 (GlcNAc)1 (Man)1 (Rib-ol)2 (Xyl)2 (P)3 (Ser/Thr)1. G13096 + UDP-D-xylose <=> G13097 + UDP (R12297, EC 2.4.2.-). Catalysed by glycosyltransferase-like protein LARGE: LARGE2 (110122631), LARGE1 (110131380).
11. (GalNAc)1 (GlcA)1 (GlcNAc)1 (Man)1 (Rib-ol)2 (Xyl)2 (P)3 (Ser/Thr)1 <=> (GalNAc)1 (GlcA)2 (GlcNAc)1 (Man)1 (Rib-ol)2 (Xyl)2 (P)3 (Ser/Thr)1. G13097 + UDP-D-glucuronate <=> G13098 + UDP (R12298, EC 2.4.1.-). Catalysed by glycosyltransferase-like protein LARGE: LARGE2, LARGE1.

Reaction sequence 9 (genes listed for only part of it)
1. 5-Phospho-alpha-D-ribose 1-diphosphate + L-Glutamine <=> 5-Phosphoribosylamine. 5-Phosphoribosylamine + Diphosphate + L-Glutamate <=> L-Glutamine + 5-Phospho-alpha-D-ribose 1-diphosphate + H2O (R01072, EC 2.4.2.14). Catalysed by amidophosphoribosyltransferase: PPAT (110135553).
2. 5-Phosphoribosylamine <=> 5'-Phosphoribosylglycinamide. ATP + 5-Phosphoribosylamine + Glycine <=> ADP + Orthophosphate + 5'-Phosphoribosylglycinamide (R04144, EC 6.3.4.13). Catalysed by phosphoribosylamine--glycine ligase / phosphoribosylglycinamide formyltransferase / phosphoribosylformylglycinamidine cyclo-ligase: GART (110136760).
3. 5'-Phosphoribosylglycinamide <=> 5'-Phosphoribosyl-N-formylglycinamide. 10-Formyltetrahydrofolate + 5'-Phosphoribosylglycinamide <=> Tetrahydrofolate + 5'-Phosphoribosyl-N-formylglycinamide (R04325, EC 2.1.2.2). Catalysed by phosphoribosylamine--glycine ligase / phosphoribosylglycinamide formyltransferase / phosphoribosylformylglycinamidine cyclo-ligase: GART.
4. 5'-Phosphoribosyl-N-formylglycinamide <=> 2-(Formamido)-N1-(5'-phosphoribosyl)acetamidine. ATP + 5'-Phosphoribosyl-N-formylglycinamide + L-Glutamine + H2O <=> ADP + Orthophosphate + 2-(Formamido)-N1-(5'-phosphoribosyl)acetamidine + L-Glutamate (R04463, EC 6.3.5.3). Catalysed by phosphoribosylformylglycinamidine synthase: PFAS (110121805).
5. 2-(Formamido)-N1-(5'-phosphoribosyl)acetamidine <=> Aminoimidazole ribotide. ATP + 2-(Formamido)-N1-(5'-phosphoribosyl)acetamidine <=> ADP + Orthophosphate + Aminoimidazole ribotide (R04208, EC 6.3.3.1). Catalysed by phosphoribosylamine--glycine ligase / phosphoribosylglycinamide formyltransferase / phosphoribosylformylglycinamidine cyclo-ligase: GART.
6. Aminoimidazole ribotide <=> 5-Carboxyamino-1-(5-phospho-D-ribosyl)imidazole. Reaction R07404. No gene is listed for this step.
7. 5-Carboxyamino-1-(5-phospho-D-ribosyl)imidazole <=> 1-(5-Phospho-D-ribosyl)-5-amino-4-imidazolecarboxylate. Reaction R07405. No gene is listed for this step.
- Alternative to steps 6-7: Aminoimidazole ribotide <=> 1-(5-Phospho-D-ribosyl)-5-amino-4-imidazolecarboxylate. 1-(5-Phospho-D-ribosyl)-5-amino-4-imidazolecarboxylate <=> Aminoimidazole ribotide + CO2 (R04209, EC 4.1.1.21). Catalysed by phosphoribosylaminoimidazole carboxylase / phosphoribosylaminoimidazole-succinocarboxamide synthase: PAICS (110135551).
8. 1-(5-Phospho-D-ribosyl)-5-amino-4-imidazolecarboxylate <=> 1-(5'-Phosphoribosyl)-5-amino-4-(N-succinocarboxamide)-imidazole. ATP + 1-(5-Phospho-D-ribosyl)-5-amino-4-imidazolecarboxylate + L-Aspartate <=> ADP + Orthophosphate + 1-(5'-Phosphoribosyl)-5-amino-4-(N-succinocarboxamide)-imidazole (R04591, EC 6.3.2.6). Catalysed by phosphoribosylaminoimidazole carboxylase / phosphoribosylaminoimidazole-succinocarboxamide synthase: PAICS.
9. 1-(5'-Phosphoribosyl)-5-amino-4-(N-succinocarboxamide)-imidazole <=> 1-(5'-Phosphoribosyl)-5-amino-4-imidazolecarboxamide. 1-(5'-Phosphoribosyl)-5-amino-4-(N-succinocarboxamide)-imidazole <=> Fumarate + 1-(5'-Phosphoribosyl)-5-amino-4-imidazolecarboxamide (R04559, EC 4.3.2.2). Catalysed by adenylosuccinate lyase: 110126014, ADSL (110126960).
10. 1-(5'-Phosphoribosyl)-5-amino-4-imidazolecarboxamide <=> 1-(5'-Phosphoribosyl)-5-formamido-4-imidazolecarboxamide. 10-Formyltetrahydrofolate + 1-(5'-Phosphoribosyl)-5-amino-4-imidazolecarboxamide <=> Tetrahydrofolate + 1-(5'-Phosphoribosyl)-5-formamido-4-imidazolecarboxamide (R04560, EC 2.1.2.3). Catalysed by phosphoribosylaminoimidazolecarboxamide formyltransferase / IMP cyclohydrolase: ATIC (110141383).
11. 1-(5'-Phosphoribosyl)-5-formamido-4-imidazolecarboxamide <=> IMP. IMP + H2O <=> 1-(5'-Phosphoribosyl)-5-formamido-4-imidazolecarboxamide (R01127, EC 3.5.4.10). Catalysed by phosphoribosylaminoimidazolecarboxamide formyltransferase / IMP cyclohydrolase: ATIC.

Reaction sequence 10
1. L-Lysine <=> N6-(L-1,3-Dicarboxypropyl)-L-lysine. N6-(L-1,3-Dicarboxypropyl)-L-lysine + NADP+ + H2O <=> L-Lysine + 2-Oxoglutarate + NADPH + H+ (R00716, EC 1.5.1.8). Catalysed by alpha-aminoadipic semialdehyde synthase: AASS (110136706).
2. N6-(L-1,3-Dicarboxypropyl)-L-lysine <=> L-2-Aminoadipate 6-semialdehyde. N6-(L-1,3-Dicarboxypropyl)-L-lysine + NAD+ + H2O <=> L-Glutamate + L-2-Aminoadipate 6-semialdehyde + NADH + H+ (R02313, EC 1.5.1.9). Catalysed by alpha-aminoadipic semialdehyde synthase: AASS.
3. L-2-Aminoadipate 6-semialdehyde <=> L-2-Aminoadipate. L-2-Aminoadipate 6-semialdehyde + NAD+ + H2O <=> L-2-Aminoadipate + NADH + H+ (R03102, EC 1.2.1.31). Catalysed by aldehyde dehydrogenase family 7 member A1: ALDH7A1 (110128577). Alternatively: L-2-Aminoadipate 6-semialdehyde + NADP+ + H2O <=> L-2-Aminoadipate + NADPH + H+ (R03103, EC 1.2.1.31). Catalysed by aldehyde dehydrogenase family 7 member A1: ALDH7A1.
4. L-2-Aminoadipate <=> 2-Oxoadipate. L-2-Aminoadipate + 2-Oxoglutarate <=> 2-Oxoadipate + L-Glutamate (R01939, EC 2.6.1.39). Catalysed by kynurenine/2-aminoadipate aminotransferase: 110144387.
5. 2-Oxoadipate + Enzyme N6-(lipoyl)lysine => [Dihydrolipoyllysine-residue succinyltransferase] S-glutaryldihydrolipoyllysine. 2-Oxoadipate + Enzyme N6-(lipoyl)lysine <=> [Dihydrolipoyllysine-residue succinyltransferase] S-glutaryldihydrolipoyllysine + CO2 (R01940, EC 1.2.4.-). Catalysed by 2-oxoadipate dehydrogenase E1 component: DHTKD1 (110136997). Alternatively: 2-Oxoadipate + Thiamin diphosphate <=> 4-Carboxy-1-hydroxybutyryl-ThPP + CO2 (R13166, EC 1.2.4.-). Catalysed by 2-oxoadipate dehydrogenase E1 component: DHTKD1. Then: 4-Carboxy-1-hydroxybutyryl-ThPP + Enzyme N6-(lipoyl)lysine <=> [Dihydrolipoyllysine-residue succinyltransferase] S-glutaryldihydrolipoyllysine + Thiamin diphosphate (R13167, EC 1.2.4.-). Catalysed by 2-oxoadipate dehydrogenase E1 component: DHTKD1.
6. [Dihydrolipoyllysine-residue succinyltransferase] S-glutaryldihydrolipoyllysine => Glutaryl-CoA. Glutaryl-CoA + Enzyme N6-(dihydrolipoyl)lysine <=> CoA + [Dihydrolipoyllysine-residue succinyltransferase] S-glutaryldihydrolipoyllysine (R02571, EC 2.3.1.61). Catalysed by 2-oxoglutarate dehydrogenase E2 component (dihydrolipoamide succinyltransferase): DLST.
- Alternative to steps 5-6: 2-Oxoadipate <=> Glutaryl-CoA. 2-Oxoadipate + CoA + NAD+ <=> Glutaryl-CoA + CO2 + NADH + H+ (R01933, EC 1.2.1.-). Catalysed by dihydrolipoyl dehydrogenase: DLD; 2-oxoglutarate dehydrogenase E2 component (dihydrolipoamide succinyltransferase): DLST; 2-oxoadipate dehydrogenase E1 component: DHTKD1.
7. New starting compound: Enzyme N6-(dihydrolipoyl)lysine <=> Enzyme N6-(lipoyl)lysine. Reaction R07618 (DLD), as in step 6 of reaction sequence 5.
8. From the product of step 6: Glutaryl-CoA <=> Crotonoyl-CoA. Glutaryl-CoA + Electron-transferring flavoprotein <=> Crotonoyl-CoA + Reduced electron-transferring flavoprotein + CO2 (R02488, EC 1.3.8.6). Catalysed by glutaryl-CoA dehydrogenase: GCDH (110133295).
9. Crotonoyl-CoA <=> (S)-3-Hydroxybutanoyl-CoA. Reaction R03026 (ECHS1, EHHADH, HADHA), as in step 26 of reaction sequence 2.
10. (S)-3-Hydroxybutanoyl-CoA <=> Acetoacetyl-CoA. Reaction R01975 (HADH, EHHADH), as in step 27 of reaction sequence 2.

Reaction sequence 11 (genes listed for only part of it)
1. L-Methionine <=> S-Adenosyl-L-methionine. Orthophosphate + Diphosphate + S-Adenosyl-L-methionine <=> ATP + L-Methionine + H2O (R00177, EC 2.5.1.6). Catalysed by S-adenosylmethionine synthetase: MAT2A (110134769), MAT1A (110140551), MAT2B (110142424).
2. S-Adenosyl-L-methionine <=> S-Adenosylmethioninamine. S-Adenosyl-L-methionine + H+ <=> S-Adenosylmethioninamine + CO2 (R00178, EC 4.1.1.50). Catalysed by S-adenosylmethionine decarboxylase: AMD1 (110135367).
3. S-Adenosylmethioninamine <=> 5'-Methylthioadenosine. S-Adenosylmethioninamine + Putrescine <=> 5'-Methylthioadenosine + Spermidine (R01920, EC 2.5.1.16). Catalysed by spermidine synthase: SRM (110142711).
4. 5'-Methylthioadenosine <=> 5-Methylthio-D-ribose. Reaction R01401. No gene is listed for this step.
5. 5-Methylthio-D-ribose <=> S-Methyl-5-thio-D-ribose 1-phosphate. Reaction R04143. No gene is listed for this step.
- Alternative to steps 4-5: 5'-Methylthioadenosine <=> S-Methyl-5-thio-D-ribose 1-phosphate. 5'-Methylthioadenosine + Orthophosphate <=> Adenine + S-Methyl-5-thio-D-ribose 1-phosphate (R01402, EC 2.4.2.28). Catalysed by 5'-methylthioadenosine phosphorylase: MTAP (110147467), 139037699; purine-nucleoside/S-methyl-5'-thioadenosine phosphorylase / adenosine deaminase: LACC1 (110148174).
6. S-Methyl-5-thio-D-ribose 1-phosphate <=> S-Methyl-5-thio-D-ribulose 1-phosphate (R04420, EC 5.3.1.23). Catalysed by methylthioribose-1-phosphate isomerase: MRI1 (110152804).
7. S-Methyl-5-thio-D-ribulose 1-phosphate <=> 2,3-Diketo-5-methylthiopentyl-1-phosphate. S-Methyl-5-thio-D-ribulose 1-phosphate <=> 2,3-Diketo-5-methylthiopentyl-1-phosphate + H2O (R07392, EC 4.2.1.109). Catalysed by methylthioribulose-1-phosphate dehydratase: APIP (110149688).
8. 2,3-Diketo-5-methylthiopentyl-1-phosphate <=> 2-Hydroxy-3-keto-5-methylthiopentenyl-1-phosphate. Reaction R07393. No gene is listed for this step.
9. 2-Hydroxy-3-keto-5-methylthiopentenyl-1-phosphate <=> 1,2-Dihydroxy-5-(methylthio)pent-1-en-3-one. Reaction R07394. No gene is listed for this step.
- Alternative to steps 8-9: 2,3-Diketo-5-methylthiopentyl-1-phosphate <=> 1,2-Dihydroxy-5-(methylthio)pent-1-en-3-one. 2,3-Diketo-5-methylthiopentyl-1-phosphate + H2O <=> 1,2-Dihydroxy-5-(methylthio)pent-1-en-3-one + Orthophosphate (R07395, EC 3.1.3.77). Catalysed by enolase-phosphatase E1: ENOPH1 (110136869).
10. 1,2-Dihydroxy-5-(methylthio)pent-1-en-3-one <=> 4-Methylthio-2-oxobutanoic acid. 1,2-Dihydroxy-5-(methylthio)pent-1-en-3-one + Oxygen <=> 4-Methylthio-2-oxobutanoic acid + Formate (R07364, EC 1.13.11.54). Catalysed by 1,2-dihydroxy-3-keto-5-methylthiopentene dioxygenase: ADI1 (110137318).
11. 4-Methylthio-2-oxobutanoic acid <=> L-Methionine. 4-Methylthio-2-oxobutanoic acid + L-Glutamate <=> L-Methionine + 2-Oxoglutarate (R07396, EC 2.6.1.5). Catalysed by tyrosine aminotransferase: TAT (110142577).

Reaction sequence 12
1. L-Leucine <=> 4-Methyl-2-oxopentanoate. L-Leucine + 2-Oxoglutarate <=> 4-Methyl-2-oxopentanoate + L-Glutamate (R01090, EC 2.6.1.42). Catalysed by branched-chain amino acid aminotransferase: BCAT1 (110128989), BCAT2 (110133646).
2. 4-Methyl-2-oxopentanoate + Enzyme N6-(lipoyl)lysine => [Dihydrolipoyllysine-residue (2-methylpropanoyl)transferase] S-(3-methylbutanoyl)dihydrolipoyllysine. 4-Methyl-2-oxopentanoate + Thiamin diphosphate <=> 3-Methyl-1-hydroxybutyl-ThPP + CO2 (R07601, EC 1.2.4.4). Catalysed by 2-oxoisovalerate dehydrogenase E1 component subunit alpha: BCKDHA (110141453); 2-oxoisovalerate dehydrogenase E1 component subunit beta: BCKDHB (110140732). Then: 3-Methyl-1-hydroxybutyl-ThPP + Enzyme N6-(lipoyl)lysine <=> [Dihydrolipoyllysine-residue (2-methylpropanoyl)transferase] S-(3-methylbutanoyl)dihydrolipoyllysine + Thiamin diphosphate (R07602, EC 1.2.4.4). Catalysed by 2-oxoisovalerate dehydrogenase E1 component subunit alpha: BCKDHA; 2-oxoisovalerate dehydrogenase E1 component subunit beta: BCKDHB.
3. [Dihydrolipoyllysine-residue (2-methylpropanoyl)transferase] S-(3-methylbutanoyl)dihydrolipoyllysine <=> 3-Methylbutanoyl-CoA + Enzyme N6-(dihydrolipoyl)lysine. 3-Methylbutanoyl-CoA + Enzyme N6-(dihydrolipoyl)lysine <=> CoA + [Dihydrolipoyllysine-residue (2-methylpropanoyl)transferase] S-(3-methylbutanoyl)dihydrolipoyllysine (R04097, EC 2.3.1.168). Catalysed by 2-oxoisovalerate dehydrogenase E2 component (dihydrolipoyl transacylase): DBT (110145657).
4. Enzyme N6-(dihydrolipoyl)lysine <=> Enzyme N6-(lipoyl)lysine. Reaction R07618 (DLD), as in step 6 of reaction sequence 5.
5. From the product of step 3: 3-Methylbutanoyl-CoA <=> 3-Methylcrotonyl-CoA. 3-Methylbutanoyl-CoA + FAD <=> 3-Methylcrotonyl-CoA + FADH2 (R04095, EC 1.3.8.7). Catalysed by acyl-CoA dehydrogenase: ACADM.
6. 3-Methylcrotonyl-CoA <=> 3-Methylglutaconyl-CoA. ATP + 3-Methylcrotonyl-CoA + HCO3- <=> ADP + Orthophosphate + 3-Methylglutaconyl-CoA (R04138, EC 6.4.1.4). Catalysed by 3-methylcrotonyl-CoA carboxylase alpha subunit: MCCC1 (110128900); 3-methylcrotonyl-CoA carboxylase beta subunit: MCCC2 (110152064).
7. 3-Methylglutaconyl-CoA <=> (S)-3-Hydroxy-3-methylglutaryl-CoA. (S)-3-Hydroxy-3-methylglutaryl-CoA <=> 3-Methylglutaconyl-CoA + H2O (R02085, EC 4.2.1.18). Catalysed by methylglutaconyl-CoA hydratase: AUH (110125082).
8. (S)-3-Hydroxy-3-methylglutaryl-CoA <=> Acetoacetate. (S)-3-Hydroxy-3-methylglutaryl-CoA <=> Acetyl-CoA + Acetoacetate (R01360, EC 4.1.3.4). Catalysed by hydroxymethylglutaryl-CoA lyase: HMGCL (110125490), HMGCLL1 (110127858).

Reaction sequence 13
1. Oxaloacetate <=> Phosphoenolpyruvate. GTP + Oxaloacetate <=> GDP + Phosphoenolpyruvate + CO2 (R00431, EC 4.1.1.32). Catalysed by phosphoenolpyruvate carboxykinase (GTP): PCK2 (110129548), 110145048. Alternatively: ITP + Oxaloacetate <=> IDP + Phosphoenolpyruvate + CO2 (R00726, EC 4.1.1.32). Catalysed by phosphoenolpyruvate carboxykinase (GTP): PCK2, 110145048.
2. Phosphoenolpyruvate <=> 2-Phospho-D-glycerate. Reaction R00658 (ENO1, ENO2, ENO3, ENO4), as in step 9 of reaction sequence 7.
3. 2-Phospho-D-glycerate <=> 3-Phospho-D-glycerate. Reaction R01518 (PGAM1, PGAM2, BPGM), as in step 8 of reaction sequence 7.
4. 3-Phospho-D-glycerate <=> 3-Phospho-D-glyceroyl phosphate. Reaction R01512 (PGK2, PGK1), as in step 7 of reaction sequence 7.
5. 3-Phospho-D-glyceroyl phosphate <=> D-Glyceraldehyde 3-phosphate. Reaction R01061 (GAPDH, GAPDHS), as in step 6 of reaction sequence 7.
6. D-Glyceraldehyde 3-phosphate <=> Glycerone phosphate. Reaction R01015 (TPI1), as in step 5 of reaction sequence 7.
7. Glycerone phosphate + D-Glyceraldehyde 3-phosphate <=> D-Fructose 1,6-bisphosphate. Reaction R01068 (ALDOB, ALDOA, ALDOC), as in step 4 of reaction sequence 7.
8. D-Fructose 1,6-bisphosphate <=> D-Fructose 6-phosphate. D-Fructose 1,6-bisphosphate + H2O <=> D-Fructose 6-phosphate + Orthophosphate (R00762, EC 3.1.3.11). Catalysed by fructose-1,6-bisphosphatase I: FBP1 (110144803), FBP2 (110144804).

Reaction sequence 14
1. (GlcNAc)3 (Man)5 (Asn)1 <=> (GlcNAc)3 (Man)3 (Asn)1. G00013 + 2 H2O <=> G00014 + 2 alpha-D-Mannose (R05984, EC 3.2.1.114). Catalysed by alpha-mannosidase II: MAN2A2 (110145464), MAN2A1 (110149341).
2. (GlcNAc)3 (Man)3 (Asn)1 <=> (GlcNAc)4 (Man)3 (Asn)1. UDP-N-acetyl-D-glucosamine + G00014 <=> UDP + G00015 (R05985, EC 2.4.1.143). Catalysed by alpha-1,6-mannosyl-glycoprotein beta-1,2-N-acetylglucosaminyltransferase: MGAT2 (110148548).
3. (GlcNAc)4 (Man)3 (Asn)1 <=> (GlcNAc)5 (Man)3 (Asn)1. UDP-N-acetyl-D-glucosamine + G00015 <=> UDP + G00019 (R05986, EC 2.4.1.144). Catalysed by beta-1,4-mannosyl-glycoprotein beta-1,4-N-acetylglucosaminyltransferase: MGAT3 (110130066).
4. From the product of step 2: (GlcNAc)4 (Man)3 (Asn)1 <=> (GlcNAc)5 (Man)3 (Asn)1. UDP-N-acetyl-D-glucosamine + G00015 <=> UDP + G00020 (R05987, EC 2.4.1.145). Catalysed by alpha-1,3-mannosylglycoprotein beta-1,4-N-acetylglucosaminyltransferase A/B: MGAT4D (110135864), MGAT4A (110144099).
5. (GlcNAc)5 (Man)3 (Asn)1 <=> (GlcNAc)6 (Man)3 (Asn)1. UDP-N-acetyl-D-glucosamine + G00020 <=> UDP + G00021 (R05991, EC 2.4.1.155). Catalysed by alpha-1,3(6)-mannosylglycoprotein beta-1,6-N-acetyl-glucosaminyltransferase: MGAT5 (110128693); mannosyl alpha-1,6-glycoprotein beta-1,6-N-acetyl-glucosaminyltransferase, isozyme B: MGAT5B (110152061).
6. (GlcNAc)6 (Man)3 (Asn)1 <=> (GlcNAc)7 (Man)3 (Asn)1. UDP-N-acetyl-D-glucosamine + G00021 <=> UDP + G00022 (R05992, EC 2.4.1.201). Catalysed by alpha-1,3-mannosylglycoprotein beta-1,4-N-acetylglucosaminyltransferase C: MGAT4C (110131008).
7. From the product of step 2: (GlcNAc)4 (Man)3 (Asn)1 <=> Core fucose. GDP-L-fucose + G00015 <=> GDP + Core fucose (R05988, EC 2.4.1.68). Catalysed by glycoprotein 6-alpha-L-fucosyltransferase: FUT8 (110124381).
8. Core fucose <=> (Gal)2 (GlcNAc)4 (LFuc)1 (Man)3 (Asn)1. 2 UDP-D-galactose + Core fucose <=> 2 UDP + G00017 (R05989, EC 2.4.1.38). Catalysed by beta-1,4-galactosyltransferase 1: B4GALT1 (110140280); beta-1,4-galactosyltransferase 2: B4GALT2 (110151377); beta-1,4-galactosyltransferase 3: B4GALT3 (110146295).
9. (Gal)2 (GlcNAc)4 (LFuc)1 (Man)3 (Asn)1 <=> DS 3. 2 CMP-N-acetylneuraminate + G00017 <=> 2 CMP + DS 3 (R05990, EC 2.4.3.1). Catalysed by beta-galactoside alpha-2,6-sialyltransferase (sialyltransferase 1): ST6GAL1 (110122546).

Reaction sequence 15
1. AMP <=> IMP. AMP + H2O <=> IMP + Ammonia (R00181, EC 3.5.4.6). Catalysed by AMP deaminase: AMPD1 (110126283), AMPD3 (110148884).
2. IMP <=> Inosine. IMP + H2O <=> Inosine + Orthophosphate (R01126, EC 3.1.3.5). Catalysed by 5'-nucleotidase: NT5C (110132442), NT5DC4 (110132612), NT5C1A (110139259), NT5C2 (110139806), NT5C1B (110148203), NT5M (110150956); 5'-nucleotidase: NT5E (110140771).
3. From the substrate of step 1: AMP <=> Adenosine. AMP + H2O <=> Adenosine + Orthophosphate (R00183, EC 3.1.3.5). Catalysed by 5'-nucleotidase: NT5C, NT5DC4, NT5C1A, NT5C2, NT5C1B, NT5M; 5'-nucleotidase: NT5E.
4. Adenosine <=> Inosine. Adenosine + H2O <=> Inosine + Ammonia (R01560, EC 3.5.4.4). Catalysed by adenosine deaminase: ADA (110149121); purine-nucleoside/S-methyl-5'-thioadenosine phosphorylase / adenosine deaminase: LACC1; adenosine deaminase CECR1: ADA2 (110139016).
5. Inosine <=> Hypoxanthine. Inosine + Orthophosphate <=> Hypoxanthine + alpha-D-Ribose 1-phosphate (R01863, EC 2.4.2.1). Catalysed by purine-nucleoside phosphorylase: PNP (110133406); purine-nucleoside/S-methyl-5'-thioadenosine phosphorylase / adenosine deaminase: LACC1.
6. Hypoxanthine <=> Xanthine. Hypoxanthine + NAD+ + H2O <=> Xanthine + NADH + H+ (R01768, EC 1.17.1.4). Catalysed by xanthine dehydrogenase/oxidase: XDH (110138463). Alternatively: Hypoxanthine + Oxygen + H2O <=> Xanthine + Hydrogen peroxide (R01769, EC 1.17.3.2). Catalysed by xanthine dehydrogenase/oxidase: XDH.
7. Xanthine <=> Urate. Xanthine + NAD+ + H2O <=> Urate + NADH + H+ (R02103, EC 1.17.1.4). Catalysed by xanthine dehydrogenase/oxidase: XDH. Alternatively: Xanthine + H2O + Oxygen <=> Urate + Hydrogen peroxide (R02107, EC 1.17.3.2). Catalysed by xanthine dehydrogenase/oxidase: XDH.

Reaction sequence 16
1. ADP <=> dADP. dADP + Thioredoxin disulfide + H2O <=> Thioredoxin + ADP (R02017, EC 1.17.4.1). Catalysed by ribonucleoside-diphosphate reductase subunit M1: RRM1 (110135804); ribonucleoside-diphosphate reductase subunit M2: RRM2B (110125059), RRM2 (110136641).
2. dADP <=> dATP. ATP + dADP <=> ADP + dATP (R01137, EC 2.7.4.6). Catalysed by nucleoside-diphosphate kinase: NME7 (110125231), NME3 (110132857), NME4 (110141326), NME2 (110150949), NME1 (110150950), NME6 (110152320); adenylate/nucleoside-diphosphate kinase: AK9 (110141911).
3. New starting compound: GDP <=> dGDP. dGDP + Thioredoxin disulfide + H2O <=> GDP + Thioredoxin (R02019, EC 1.17.4.1). Catalysed by ribonucleoside-diphosphate reductase subunit M1: RRM1; ribonucleoside-diphosphate reductase subunit M2: RRM2B, RRM2.
4. dGDP <=> dGTP. ATP + dGDP <=> ADP + dGTP (R01857, EC 2.7.4.6). Catalysed by nucleoside-diphosphate kinase: NME7, NME3, NME4, NME2, NME1, NME6; adenylate/nucleoside-diphosphate kinase: AK9.
5. New starting compound: CDP <=> dCDP. dCDP + Thioredoxin disulfide + H2O <=> Thioredoxin + CDP (R02024, EC 1.17.4.1). Catalysed by ribonucleoside-diphosphate reductase subunit M1: RRM1; ribonucleoside-diphosphate reductase subunit M2: RRM2B, RRM2.
6. dCDP <=> dCTP. ATP + dCDP <=> ADP + dCTP (R02326, EC 2.7.4.6). Catalysed by nucleoside-diphosphate kinase: NME7, NME3, NME4, NME2, NME1, NME6; adenylate/nucleoside-diphosphate kinase: AK9.
7. New starting compound: UDP <=> dUDP. dUDP + Thioredoxin disulfide + H2O <=> Thioredoxin + UDP (R02018, EC 1.17.4.1). Catalysed by ribonucleoside-diphosphate reductase subunit M1: RRM1; ribonucleoside-diphosphate reductase subunit M2: RRM2B, RRM2.
8. dUDP <=> dUTP. ATP + dUDP <=> ADP + dUTP (R02331, EC 2.7.4.6). Catalysed by nucleoside-diphosphate kinase: NME7, NME3, NME4, NME2, NME1, NME6; adenylate/nucleoside-diphosphate kinase: AK9.

Reaction sequence 17
1. UDP-glucose <=> UDP-glucuronate. UDP-glucose + H2O + 2 NAD+ <=> UDP-glucuronate + 2 NADH + 2 H+ (R00286, EC 1.1.1.22). Catalysed by UDPglucose 6-dehydrogenase: UGDH (110128265).
2. UDP-glucuronate <=> beta-D-Glucuronoside. UDP-glucuronate + ROH <=> UDP + beta-D-Glucuronoside (R01383, EC 2.4.1.17). Catalysed by glucuronosyltransferase: 110124514, 110124836, 110124838, 110129480, 110149699, 110150323.
3. beta-D-Glucuronoside <=> D-Glucuronate. H2O + beta-D-Glucuronoside <=> D-Glucuronate + Alcohol (R01478, EC 3.2.1.31). Catalysed by beta-glucuronidase: GUSB (110125032); klotho: KL (110124859).
4. D-Glucuronate <=> L-Gulonate. L-Gulonate + NADP+ <=> D-Glucuronate + NADPH + H+ (R01481, EC 1.1.1.2). Catalysed by alcohol dehydrogenase (NADP+): AKR1A1 (110139502).
5. L-Gulonate <=> 3-Dehydro-L-gulonate. L-Gulonate + NAD+ <=> 3-Dehydro-L-gulonate + NADH + H+ (R02640, EC 1.1.1.45). Catalysed by L-gulonate 3-dehydrogenase: CRYL1 (110141625).

The pathway described above: Metabolic pathways - Odocoileus virginianus (white-tailed deer)
KEGG pathway ovr01100
